A KEGG organism pathway
Organism: Klebsiella variicola KP5-1 (Prokaryotes > Bacteria > Enterobacteria > Klebsiella)
Projected from a reference pathway through KEGG orthologs, so not all of it need apply to this organism.

Genes
  A593_26500: DNA polymerase III subunit theta [K02345; EC 2.7.7.7]
  A593_01415: DNA polymerase III subunit theta [K02345; EC 2.7.7.7]
  A593_03740: DNA polymerase III subunit theta [K02345; EC 2.7.7.7]
  A593_15550: DNA polymerase III subunit epsilon [K02342; EC 2.7.7.7]
  dnaE (A593_15400): DNA polymerase III subunit alpha [K02337; EC 2.7.7.7]
  A593_16655: DNA polymerase III subunits gamma and tau [K02343; EC 2.7.7.7]
  A593_19985: DNA polymerase III subunit delta' [K02341; EC 2.7.7.7]
  holA (A593_17835): DNA polymerase III subunit delta [K02340; EC 2.7.7.7]
  A593_14215: DNA polymerase III subunit psi [K02344; EC 2.7.7.7]
  A593_13370: DNA polymerase III subunit chi [K02339; EC 2.7.7.7]
  A593_10695: DNA polymerase III subunit beta [K02338; EC 2.7.7.7]
  A593_12275: DNA helicase [K02314; EC 5.6.2.3]
  dnaG (A593_07430): DNA primase [K02316; EC 2.7.7.101]
  A593_26510: single-stranded DNA-binding protein [K03111]
  A593_12310: single-stranded DNA-binding protein [K03111]
  A593_15545: ribonuclease H [K03469; EC 3.1.26.4]
  rnhB (A593_15395): ribonuclease HII [K03470; EC 3.1.26.4]
  ligB (A593_10195): NAD-dependent DNA ligase LigB [K01972; EC 6.5.1.2]
  ligA (A593_04045): NAD-dependent DNA ligase LigA [K01972; EC 6.5.1.2]

Name of this pathway: DNA replication - Klebsiella variicola KP5-1
KEGG pathway kpk03030
Class: Genetic Information Processing > Replication and repair
